Chlorocyclohexane and chlorobenzene degradation in Sinorhizobium fredii USDA 257
Subsystem of Path2Models BMID000000142285, a genome-scale metabolic model of Sinorhizobium fredii USDA 257. It holds 13 reactions and 8 genes.
The model assigns no subsystems; reactions are grouped by the KEGG pathway of their KEGG reaction, so a group may be only a fragment of its pathway. Arrows are two-way because the pipeline did not curate directions.

reaction | equation | compartment | EC | gene rule | PMID
MNXR60298_i: 4-carboxymethylenebut-2-en-4-olide lactonohydrolase | H2O + trans-dienelactone <=> H(+) + maleylacetate | intracellular | 3.1.1.45 | USDA257_c04770 | -
MNXR10798_i: 4-Carboxymethylenebut-2-en-4-olide lactonohydrolase | H2O + 4-carboxylatomethylenebut-2-en-4-olide <=> H(+) + maleylacetate | intracellular | 3.1.1.45 | USDA257_c04770 | -
MNXR16933_i: catechol:oxygen 1,2-oxidoreductase | 2 H(+) + 2-chloro-cis,cis-muconate(2-) <=> 3-chlorocatechol + dioxygen | intracellular | 1.13.11.1 | USDA257_c54460 or USDA257_c56390 | -
MNXR60295_i: catechol:oxygen 1,2-oxidoreductase | H(+) + 2,3,5-trichloro-cis,cis-muconate(2-) <=> dioxygen + 3,4,6-trichlorocatechol | intracellular | 1.13.11.1 | USDA257_c54460 or USDA257_c56390 | -
MNXR7517_i: benzene,NADH:oxygene 1,2-oxidoreductase | H(+) + NADH(2-) + benzene + dioxygen <=> cis-1,2-dihydrobenzene-1,2-diol + NAD(+) | intracellular | 1.14.12.3 | USDA257_c12540 | -
MNXR15616_i: R04258 | 2 H(+) + 3-chloro-cis,cis-muconate(2-) <=> 4-chlorocatechol + dioxygen | intracellular | 1.13.11.1 | USDA257_c54460 or USDA257_c56390 | -
MNXR61044_i: tetrachlorocatechol:oxygen 1,2-oxidoreductase | H(+) + tetrachloro-cis,cis-muconate(2-) <=> dioxygen + tetrachlorocatechol | intracellular | 1.13.11.1 | USDA257_c54460 or USDA257_c56390 | -
MNXR60296_i: 4-carboxymethylenebut-2-en-4-olide lactonohydrolase | H2O + 2,5-dichloro-trans-dienelactone <=> H(+) + 2,5-dichloro-4-oxohex-2-enedioate(2-) | intracellular | 3.1.1.45 | USDA257_c04770 | -
MNXR16163_i: R05511 | H2O + cis-2-chloro-4-carboxylatomethylenebut-2-en-1,4-olide <=> H(+) + 2-chloromaleylacetate | intracellular | 3.1.1.45 | USDA257_c04770 | -
MNXR16060_i: R05390 | H(+) + 3-chloro-cis,cis-muconate(2-) <=> CO(2) + Cl(-) + protoanemonin | intracellular | 5.5.1.1 | USDA257_c54480 | -
MNXR41907_i: Protoanemonin lactonohydrolase | H2O + protoanemonin <=> H(+) + cis-Acetylacrylate | intracellular | 3.1.1.45 | USDA257_c04770 | -
MNXR9912_i: Chloroacetic acid halidohydrolase | H(+) + glycolate + Cl(-) <=> chloroacetate + H2O | intracellular | 3.8.1.10, 3.8.1.2, 3.8.1.3, 3.8.1.9 | USDA257_c06530 or USDA257_c06960 or USDA257_c29920 | -
MNXR61046_i: 2,3,5-trichlorodienelactone lactonohydrolase | H2O + 2,3,5-Trichlorodienelactone <=> H(+) + 2,3,5-trichloromaleylacetic acid | intracellular | 3.1.1.45 | USDA257_c04770 | -